heme b biosynthesis I (aerobic) in an organism or community that the file does not name
Subsystem of GCA_000742135.1 (dienerlab/2026_strain_course), a genome-scale metabolic model of an organism or community that the file does not name. It holds 8 reactions and 6 genes.

1. Uroporphyrinogen-III carboxy-lyase (rxn02288_c0), EC 4.1.1.37
   4 H+ + UroporphyrinogenIII → 4 CO2 + CoproporphyrinogenIII  (cytosol)
   Genes: KN046818_1_4837

2. Coproporphyrinogen:oxygen oxidoreductase(decarboxylating) (rxn02303_c0), EC 1.3.3.3
   2 H+ + O2 + CoproporphyrinogenIII → 2 H2O + 2 CO2 + ProtoporphyrinogenIX  (cytosol)
   Genes: KN046818_1_3828

3. Protoporphyrinogen-IX:oxygen oxidoreductase (rxn02304_c0), EC 1.3.3.4
   3 O2 + 2 ProtoporphyrinogenIX → 6 H2O + 2 Protoporphyrin  (cytosol)
   Genes: KN046818_1_4826

4. protoheme ferro-lyase (protoporphyrin-forming) (rxn00224_c0), EC 4.98.1.1
   Fe2+ + Protoporphyrin ⇌ 2 H+ + Heme  (cytosol)
   Genes: KN046818_1_1517 or KN046818_1_3833 or KN046818_1_933

5. protoporphyrinogen oxidase (aerobic) (rxn09179_c0), EC 1.3.3.4
   1.5 O2 + ProtoporphyrinogenIX → 3 H2O + Protoporphyrin  (cytosol)
   Genes: KN046818_1_4826

6. protoporphyrinogen oxidase (anaerobic) (rxn09180_c0), EC 1.3.3.4
   3 Fumarate + ProtoporphyrinogenIX → Protoporphyrin + 3 Succinate  (cytosol)
   Genes: KN046818_1_4826

7. coproporphyrinogen oxidase (rxn12220_c0), EC 1.3.3.3
   2 H+ + 2 O2 + CoproporphyrinogenIII → 2 CO2 + 2 H2O2 + ProtoporphyrinogenIX  (cytosol)
   Genes: KN046818_1_3828

8. Uroporphyrinogen I carboxy-lyase (rxn03384_c0), EC 4.1.1.37
   4 H+ + UroporphyrinogenI → 4 CO2 + CoproporphyrinogenI  (cytosol)
   Genes: KN046818_1_4837

Genes: KN046818_1_1517, KN046818_1_3833, KN046818_1_933, KN046818_1_4837, KN046818_1_3828, KN046818_1_4826